Pathway: Histidine metabolism - Campylobacter jejuni subsp. jejuni PT14
KEGG pathway cjp00340
Organism: Campylobacter jejuni subsp. jejuni PT14 (Prokaryotes > Bacteria > Campylobacterota > Campylobacter)
Genes are placed on KEGG's reference pathway by orthology. The organism may not use every step.
Class: Metabolism > Amino acid metabolism

[Histidine biosynthesis, PRPP => histidine (module M00026, complete in this genome)]
(1) 5-Phospho-alpha-D-ribose 1-diphosphate <=> 1-(5-Phospho-D-ribosyl)-ATP. 1-(5-Phospho-D-ribosyl)-ATP + Diphosphate <=> ATP + 5-Phospho-alpha-D-ribose 1-diphosphate (R01071, EC 2.4.2.17). Catalysed by ATP phosphoribosyltransferase: hisG (A911_07685).
(2) 1-(5-Phospho-D-ribosyl)-ATP => Phosphoribosyl-AMP. 1-(5-Phospho-D-ribosyl)-ATP + H2O <=> Phosphoribosyl-AMP + Diphosphate (R04035, EC 3.6.1.31). Catalysed by phosphoribosyl-AMP cyclohydrolase / phosphoribosyl-ATP pyrophosphohydrolase: A911_07720.
(3) Phosphoribosyl-AMP => 5-(5-Phospho-D-ribosylaminoformimino)-1-(5-phosphoribosyl)-imidazole-4-carboxamide. Phosphoribosyl-AMP + H2O <=> 5-(5-Phospho-D-ribosylaminoformimino)-1-(5-phosphoribosyl)-imidazole-4-carboxamide (R04037, EC 3.5.4.19). Catalysed by phosphoribosyl-AMP cyclohydrolase / phosphoribosyl-ATP pyrophosphohydrolase: A911_07720.
(4) 5-(5-Phospho-D-ribosylaminoformimino)-1-(5-phosphoribosyl)-imidazole-4-carboxamide <=> N-(5'-Phospho-D-1'-ribulosylformimino)-5-amino-1-(5''-phospho-D-ribosyl)-4-imidazolecarboxamide (R04640, EC 5.3.1.16). Catalysed by phosphoribosylformimino-5-aminoimidazole carboxamide ribotide isomerase: A911_07705.
(5) N-(5'-Phospho-D-1'-ribulosylformimino)-5-amino-1-(5''-phospho-D-ribosyl)-4-imidazolecarboxamide => D-erythro-1-(Imidazol-4-yl)glycerol 3-phosphate. N-(5'-Phospho-D-1'-ribulosylformimino)-5-amino-1-(5''-phospho-D-ribosyl)-4-imidazolecarboxamide + L-Glutamine <=> D-erythro-1-(Imidazol-4-yl)glycerol 3-phosphate + 1-(5'-Phosphoribosyl)-5-amino-4-imidazolecarboxamide + L-Glutamate (R04558, EC 4.3.2.10). Catalysed by imidazole glycerol-phosphate synthase subunit HisF: A911_06390, A911_07715; imidazole glycerol-phosphate synthase subunit HisH: hisH (A911_06395), A911_07700.
(6) D-erythro-1-(Imidazol-4-yl)glycerol 3-phosphate => 3-(Imidazol-4-yl)-2-oxopropyl phosphate. D-erythro-1-(Imidazol-4-yl)glycerol 3-phosphate <=> 3-(Imidazol-4-yl)-2-oxopropyl phosphate + H2O (R03457, EC 4.2.1.19). Catalysed by imidazoleglycerol-phosphate dehydratase / histidinol-phosphatase: A911_07695.
(7) 3-(Imidazol-4-yl)-2-oxopropyl phosphate <=> L-Histidinol phosphate. L-Histidinol phosphate + 2-Oxoglutarate <=> 3-(Imidazol-4-yl)-2-oxopropyl phosphate + L-Glutamate (R03243, EC 2.6.1.9). Catalysed by histidinol-phosphate aminotransferase: A911_01530.
(8) L-Histidinol phosphate => L-Histidinol. L-Histidinol phosphate + H2O <=> L-Histidinol + Orthophosphate (R03013, EC 3.1.3.15). Catalysed by imidazoleglycerol-phosphate dehydratase / histidinol-phosphatase: A911_07695.
(9) L-Histidinol => L-Histidinal. L-Histidinol + NAD+ <=> L-Histidinal + NADH + H+ (R03012, EC 1.1.1.23). Catalysed by histidinol dehydrogenase: hisD (A911_07690).
(10) L-Histidinal => L-Histidine. L-Histidinal + H2O + NAD+ <=> L-Histidine + NADH + H+ (R01163, EC 1.1.1.23). Catalysed by histidinol dehydrogenase: hisD.

[Modules complete in this genome]
* Histidine biosynthesis, PRPP => histidine (M00026)
